(5Z)-dodecenoate biosynthesis I in an organism or community that the file does not name
Subsystem of GCA_042849935.1 (dienerlab/2026_strain_course), a genome-scale metabolic model of an organism or community that the file does not name. It holds 76 reactions and 8 genes.

1. Dodecanoyl-[acyl-carrier protein]:malonyl-CoA C-acyltransferase(decarboxylating, oxoacyl- and enoyl-reducing), EC 1.3.1.9
   H+ + NADH + (2E)-Dodecenoyl-[acp] → NAD + Dodecanoyl-ACP  (cytosol)
   Genes: BAABZL010000001_1_3649 or BAABZL010000001_1_4392 or BAABZL010000001_1_556 or BAABZL010000001_1_82

2. dodecanoyl-[acyl-carrier-protein]:malonyl-[acyl-carrier-protein] C-acyltransferase (decarboxylating), EC 2.3.1.179, 2.3.1.41
   H+ + Dodecanoyl-ACP + Malonyl-acyl-carrierprotein- → CO2 + 3-oxotetradecanoyl-acp + ACP  (cytosol)
   Genes: BAABZL010000001_1_3649 or BAABZL010000001_1_4392 or BAABZL010000001_1_556 or BAABZL010000001_1_80 or BAABZL010000001_1_84 or BAABZL010000001_1_85

3. (3R)-3-Hydroxytetradecanoyl-[acyl-carrier-protein]:NADP+ oxidoreductase, EC 2.3.1.85, 2.3.1.86
   NADP + HMA ⇌ H+ + NADPH + 3-oxotetradecanoyl-acp  (cytosol)
   Genes: BAABZL010000001_1_3649 or BAABZL010000001_1_4392 or BAABZL010000001_1_556 or BAABZL010000001_1_84

4. (3R)-3-Hydroxybutanoyl-[acyl-carrier-protein] hydro-lyase, EC 4.2.1.59
   (R)-3-Hydroxybutanoyl-[acyl-carrier protein] → H2O + But-2-enoyl-[acyl-carrier protein]  (cytosol)
   Genes: BAABZL010000001_1_87

5. Butyryl-[acyl-carrier protein]:malonyl-CoA C-acyltransferase(decarboxylating, oxoacyl- and enoyl-reducing), EC 1.3.1.9
   H+ + NADH + But-2-enoyl-[acyl-carrier protein] → NAD + Butyryl-ACP  (cytosol)
   Genes: BAABZL010000001_1_3649 or BAABZL010000001_1_4392 or BAABZL010000001_1_556 or BAABZL010000001_1_82

6. butyryl-[acyl-carrier protein]:malonyl-[acyl-carrier-protein] C-acyltransferase (decarboxylating), EC 2.3.1.179, 2.3.1.41
   H+ + Butyryl-ACP + Malonyl-acyl-carrierprotein- → CO2 + 3-Oxohexanoyl-[acp] + ACP  (cytosol)
   Genes: BAABZL010000001_1_3649 or BAABZL010000001_1_4392 or BAABZL010000001_1_556 or BAABZL010000001_1_80 or BAABZL010000001_1_84 or BAABZL010000001_1_85

7. (3R)-3-Hydroxyhexanoyl-[acyl-carrier-protein]:NADP+ oxidoreductase, EC 2.3.1.85, 2.3.1.86
   NADP + D-3-Hydroxyhexanoyl-[acp] ⇌ H+ + NADPH + 3-Oxohexanoyl-[acp]  (cytosol)
   Genes: BAABZL010000001_1_3649 or BAABZL010000001_1_4392 or BAABZL010000001_1_556 or BAABZL010000001_1_84

8. 3-hydroxyacyl-[acyl-carrier-protein] dehydratase (n-C4:0), EC 4.2.1.59
   (R)-3-Hydroxyacyl-[acyl-carrier protein] ⇌ H2O + But-2-enoyl-[acyl-carrier protein]  (cytosol)
   Genes: BAABZL010000001_1_87

9. (3R)-3-Hydroxybutanoyl-[acyl-carrier-protein] hydro-lyase, EC 2.3.1.85, 2.3.1.86
   D-3-Hydroxyhexanoyl-[acp] ⇌ H2O + (2E)-Hexenoyl-[acp]  (cytosol)
   Genes: BAABZL010000001_1_3649 or BAABZL010000001_1_4392 or BAABZL010000001_1_556 or BAABZL010000001_1_84 or BAABZL010000001_1_87

10. Hexanoyl-[acyl-carrier protein]:malonyl-CoA C-acyltransferase(decarboxylating, oxoacyl- and enoyl-reducing), EC 1.3.1.9
   H+ + NADH + (2E)-Hexenoyl-[acp] → NAD + Hexanoyl-ACP  (cytosol)
   Genes: BAABZL010000001_1_3649 or BAABZL010000001_1_4392 or BAABZL010000001_1_556 or BAABZL010000001_1_82

11. hexanoyl-[acyl-carrier protein]:malonyl-[acyl-carrier-protein] C-acyltransferase (decarboxylating), EC 2.3.1.179, 2.3.1.41
   H+ + Hexanoyl-ACP + Malonyl-acyl-carrierprotein- → CO2 + 3-oxooctanoyl-acp + ACP  (cytosol)
   Genes: BAABZL010000001_1_3649 or BAABZL010000001_1_4392 or BAABZL010000001_1_556 or BAABZL010000001_1_80 or BAABZL010000001_1_84 or BAABZL010000001_1_85

12. (3R)-3-Hydroxyoctanoyl-[acyl-carrier-protein]:NADP+ oxidoreductase, EC 2.3.1.85, 2.3.1.86
   NADP + (R)-3-Hydroxyoctanoyl-[acyl-carrier protein] ⇌ H+ + NADPH + 3-oxooctanoyl-acp  (cytosol)
   Genes: BAABZL010000001_1_3649 or BAABZL010000001_1_4392 or BAABZL010000001_1_556 or BAABZL010000001_1_84

13. (3R)-3-Hydroxypalmitoyl-[acyl-carrier-protein] hydro-lyase, EC 2.3.1.85, 2.3.1.86
   R-3-hydroxypalmitoyl-acyl-carrierprotein- ⇌ H2O + (2E)-Hexadecenoyl-[acp]  (cytosol)
   Genes: BAABZL010000001_1_3649 or BAABZL010000001_1_4392 or BAABZL010000001_1_556 or BAABZL010000001_1_84 or BAABZL010000001_1_87

14. Hexadecanoyl-[acyl-carrier protein]:malonyl-CoA C-acyltransferase(decarboxylating, oxoacyl- and enoyl-reducing), EC 1.3.1.9
   H+ + NADH + (2E)-Hexadecenoyl-[acp] → NAD + hexadecanoyl-acp  (cytosol)
   Genes: BAABZL010000001_1_3649 or BAABZL010000001_1_4392 or BAABZL010000001_1_556 or BAABZL010000001_1_82

15. trans hexadecenoyl-[acp] reductase, EC 1.3.1.9
   H+ + NADH + (2E)-Hexadecenoyl-[acp] → NAD + Palmitoyl-ACP  (cytosol)
   Genes: BAABZL010000001_1_82

16. 3-oxoacyl-[acyl-carrier-protein] synthase (n-C18:0), EC 2.3.1.179, 2.3.1.41
   H+ + Malonyl-acyl-carrierprotein- + Palmitoyl-ACP → CO2 + ACP + 3-Oxooctadecanoyl-[acyl-carrier protein]  (cytosol)
   Genes: BAABZL010000001_1_85

17. 3-oxoacyl-[acyl-carrier-protein] reductase (n-C18:0), EC 1.1.1.100
   H+ + NADPH + 3-Oxooctadecanoyl-[acyl-carrier protein] ⇌ NADP + R-3-Hydroxyoctadecanoyl-acyl-carrierprotein-  (cytosol)
   Genes: BAABZL010000001_1_84

18. 3-hydroxyacyl-[acyl-carrier-protein] dehydratase (n-C18:0), EC 4.2.1.59
   R-3-Hydroxyoctadecanoyl-acyl-carrierprotein- → H2O + trans-octadec-2-enoyl-[acyl-carrier protein]  (cytosol)
   Genes: BAABZL010000001_1_87

19. (3R)-3-Hydroxybutanoyl-[acyl-carrier-protein] hydro-lyase, EC 2.3.1.85, 2.3.1.86
   (R)-3-Hydroxyoctanoyl-[acyl-carrier protein] → H2O + (2E)-Octenoyl-[acp]  (cytosol)
   Genes: BAABZL010000001_1_3649 or BAABZL010000001_1_4392 or BAABZL010000001_1_556 or BAABZL010000001_1_84 or BAABZL010000001_1_87

20. Octanoyl-[acyl-carrier protein]:malonyl-CoA C-acyltransferase(decarboxylating, oxoacyl- and enoyl-reducing), EC 1.3.1.9
   H+ + NADH + (2E)-Octenoyl-[acp] → NAD + Octanoyl-ACP  (cytosol)
   Genes: BAABZL010000001_1_3649 or BAABZL010000001_1_4392 or BAABZL010000001_1_556 or BAABZL010000001_1_82

21. Octanoyl-[acyl-carrier protein]:malonyl-[acyl-carrier-protein] C-acyltransferase (decarboxylating), EC 2.3.1.179, 2.3.1.41
   H+ + Octanoyl-ACP + Malonyl-acyl-carrierprotein- → CO2 + 3-oxodecanoyl-acp + ACP  (cytosol)
   Genes: BAABZL010000001_1_3649 or BAABZL010000001_1_4392 or BAABZL010000001_1_556 or BAABZL010000001_1_80 or BAABZL010000001_1_84 or BAABZL010000001_1_85

22. (3R)-3-Hydroxydecanoyl-[acyl-carrier-protein]:NADP+ oxidoreductase, EC 2.3.1.85, 2.3.1.86
   H+ + NADPH + 3-oxodecanoyl-acp → NADP + (R)-3-Hydroxydecanoyl-[acyl-carrier protein]  (cytosol)
   Genes: BAABZL010000001_1_3649 or BAABZL010000001_1_4392 or BAABZL010000001_1_556 or BAABZL010000001_1_84

23. (3R)-3-Hydroxybutanoyl-[acyl-carrier-protein] hydro-lyase, EC 2.3.1.85, 2.3.1.86
   (R)-3-Hydroxydecanoyl-[acyl-carrier protein] ⇌ H2O + (2E)-Decenoyl-[acp]  (cytosol)
   Genes: BAABZL010000001_1_3649 or BAABZL010000001_1_4392 or BAABZL010000001_1_556 or BAABZL010000001_1_84 or BAABZL010000001_1_87

24. Decanoyl-[acyl-carrier protein]:malonyl-CoA C-acyltransferase(decarboxylating, oxoacyl- and enoyl-reducing), EC 1.3.1.9
   H+ + NADH + (2E)-Decenoyl-[acp] → NAD + Decanoyl-ACP  (cytosol)
   Genes: BAABZL010000001_1_3649 or BAABZL010000001_1_4392 or BAABZL010000001_1_556 or BAABZL010000001_1_82

25. Decanoyl-[acyl-carrier protein]:malonyl-[acyl-carrier-protein] C-acyltransferase (decarboxylating), EC 2.3.1.179, 2.3.1.41
   H+ + Decanoyl-ACP + Malonyl-acyl-carrierprotein- → CO2 + 3-oxododecanoyl-acp + ACP  (cytosol)
   Genes: BAABZL010000001_1_3649 or BAABZL010000001_1_4392 or BAABZL010000001_1_556 or BAABZL010000001_1_80 or BAABZL010000001_1_84 or BAABZL010000001_1_85

26. (3R)-3-Hydroxydodecanoyl-[acyl-carrier-protein]:NADP+ oxidoreductase, EC 2.3.1.85, 2.3.1.86
   NADP + D-3-Hydroxydodecanoyl-[acp] ⇌ H+ + NADPH + 3-oxododecanoyl-acp  (cytosol)
   Genes: BAABZL010000001_1_3649 or BAABZL010000001_1_4392 or BAABZL010000001_1_556 or BAABZL010000001_1_84

27. (3R)-3-Hydroxypalmitoyl-[acyl-carrier-protein] hydro-lyase, EC 2.3.1.85, 2.3.1.86
   HMA ⇌ H2O + (2E)-Tetradecenoyl-[acp]  (cytosol)
   Genes: BAABZL010000001_1_3649 or BAABZL010000001_1_4392 or BAABZL010000001_1_556 or BAABZL010000001_1_84 or BAABZL010000001_1_87

28. Tetradecanoyl-[acyl-carrier protein]:malonyl-CoA C-acyltransferase(decarboxylating, oxoacyl- and enoyl-reducing), EC 1.3.1.9
   H+ + NADH + (2E)-Tetradecenoyl-[acp] → NAD + Myristoyl-ACP  (cytosol)
   Genes: BAABZL010000001_1_3649 or BAABZL010000001_1_4392 or BAABZL010000001_1_556 or BAABZL010000001_1_82

29. Tetradecanoyl-[acyl-carrier protein]:malonyl-[acyl-carrier-protein] C-acyltransferase (decarboxylating), EC 2.3.1.179, 2.3.1.41
   H+ + Myristoyl-ACP + Malonyl-acyl-carrierprotein- → CO2 + 3-oxohexadecanoyl-acp + ACP  (cytosol)
   Genes: BAABZL010000001_1_3649 or BAABZL010000001_1_4392 or BAABZL010000001_1_556 or BAABZL010000001_1_80 or BAABZL010000001_1_84 or BAABZL010000001_1_85

30. (3R)-3-Hydroxypalmitoyl-[acyl-carrier-protein]:NADP+ oxidoreductase, EC 2.3.1.85, 2.3.1.86
   NADP + R-3-hydroxypalmitoyl-acyl-carrierprotein- ⇌ H+ + NADPH + 3-oxohexadecanoyl-acp  (cytosol)
   Genes: BAABZL010000001_1_3649 or BAABZL010000001_1_4392 or BAABZL010000001_1_556 or BAABZL010000001_1_84

31. (3R)-3-Hydroxybutanoyl-[acyl-carrier protein]:NADP+ oxidoreductase, EC 2.3.1.85, 2.3.1.86
   NADP + (R)-3-Hydroxybutanoyl-[acyl-carrier protein] ⇌ H+ + NADPH + Acetoacetyl-ACP  (cytosol)
   Genes: BAABZL010000001_1_3649 or BAABZL010000001_1_4392 or BAABZL010000001_1_556 or BAABZL010000001_1_84

32. 4-methyl-3-oxo-hexanoyl-ACP:NADP+ oxidoreductase, EC 1.1.1.100
   H+ + NADPH + 4-methyl-3-oxo-hexanoyl-ACP ⇌ NADP + 4-methyl-3-hydroxy-hexanoyl-ACP  (cytosol)
   Genes: BAABZL010000001_1_84

33. 6-methyl-3-oxo-octanoyl-ACP:NADP+ oxidoreductase, EC 1.1.1.100
   H+ + NADPH + 6-methyl-3-oxo-octanoyl-ACP ⇌ NADP + 6-methyl-3-hydroxy-octanoyl-ACP  (cytosol)
   Genes: BAABZL010000001_1_84

34. 8-methyl-3-oxo-decanoyl-ACP:NADP+ oxidoreductase, EC 1.1.1.100
   H+ + NADPH + 8-methyl-3-oxo-decanoyl-ACP ⇌ NADP + 8-methyl-3-hydroxy-decanoyl-ACP  (cytosol)
   Genes: BAABZL010000001_1_84

35. 10-methyl-3-oxo-dodecanoyl-ACP:NADP+ oxidoreductase, EC 1.1.1.100
   H+ + NADPH + 10-methyl-3-oxo-dodecanoyl-ACP ⇌ NADP + 10-methyl-3-hydroxy-dodecanoyl-ACP  (cytosol)
   Genes: BAABZL010000001_1_84

36. 12-methyl-3-oxo-tetra-decanoyl-ACP:NADP+ oxidoreductase, EC 1.1.1.100
   H+ + NADPH + 12-methyl-3-oxo-tetra-decanoyl-ACP ⇌ NADP + 12-methyl-3-hydroxy-tetra-decanoyl-ACP  (cytosol)
   Genes: BAABZL010000001_1_84

37. 14-methyl-3-oxo-hexa-decanoyl-ACP:NADP+ oxidoreductase, EC 1.1.1.100
   H+ + NADPH + 14-methyl-3-oxo-hexa-decanoyl-ACP ⇌ NADP + 14-methyl-3-hydroxy-hexa-decanoyl-ACP  (cytosol)
   Genes: BAABZL010000001_1_84

38. 5-methyl-3-oxo-hexanoyl-ACP:NADP+ oxidoreductase, EC 1.1.1.100
   H+ + NADPH + 5-methyl-3-oxo-hexanoyl-ACP ⇌ NADP + 5-methyl-3-hydroxy-hexanoyl-ACP  (cytosol)
   Genes: BAABZL010000001_1_84

39. 7-methyl-3-oxo-octanoyl-ACP:NADP+ oxidoreductase, EC 1.1.1.100
   H+ + NADPH + 7-methyl-3-oxo-octanoyl-ACP ⇌ NADP + 7-methyl-3-hydroxy-octanoyl-ACP  (cytosol)
   Genes: BAABZL010000001_1_84

40. 9-methyl-3-oxo-decanoyl-ACP:NADP+ oxidoreductase, EC 1.1.1.100
   H+ + NADPH + 9-methyl-3-oxo-decanoyl-ACP ⇌ NADP + 9-methyl-3-hydroxy-decanoyl-ACP  (cytosol)
   Genes: BAABZL010000001_1_84

41. 11-methyl-3-oxo-dodecanoyl-ACP:NADP+ oxidoreductase, EC 1.1.1.100
   H+ + NADPH + 11-methyl-3-oxo-dodecanoyl-ACP ⇌ NADP + 11-methyl-3-hydroxy-dodecanoyl-ACP  (cytosol)
   Genes: BAABZL010000001_1_84

42. 13-methyl-3-oxo-tetra-decanoyl-ACP:NADP+ oxidoreductase, EC 1.1.1.100
   H+ + NADPH + 13-methyl-3-oxo-tetra-decanoyl-ACP ⇌ NADP + 13-methyl-3-hydroxy-tetra-decanoyl-ACP  (cytosol)
   Genes: BAABZL010000001_1_84

43. 15-methyl-3-oxo-hexa-decanoyl-ACP:NADP+ oxidoreductase, EC 1.1.1.100
   H+ + NADPH + 15-methyl-3-oxo-hexa-decanoyl-ACP ⇌ NADP + 15-methyl-3-hydroxy-hexa-decanoyl-ACP  (cytosol)
   Genes: BAABZL010000001_1_84

44. 4-methyl-3-oxo-pentanoyl-ACP:NADP+ oxidoreductase, EC 1.1.1.100
   H+ + NADPH + 4-methyl-3-oxo-pentanoyl-ACP ⇌ NADP + 4-methyl-3-hydroxy-pentanoyl-ACP  (cytosol)
   Genes: BAABZL010000001_1_84

45. 6-methyl-3-oxo-heptanoyl-ACP:NADP+ oxidoreductase, EC 1.1.1.100
   H+ + NADPH + 6-methyl-3-oxo-heptanoyl-ACP ⇌ NADP + 6-methyl-3-hydroxy-heptanoyl-ACP  (cytosol)
   Genes: BAABZL010000001_1_84

46. 8-methyl-3-oxo-nonanoyl-ACP:NADP+ oxidoreductase, EC 1.1.1.100
   H+ + NADPH + 8-methyl-3-oxo-nonanoyl-ACP ⇌ NADP + 8-methyl-3-hydroxy-nonanoyl-ACP  (cytosol)
   Genes: BAABZL010000001_1_84

47. 10-methyl-3-oxo-undecanoyl-ACP:NADP+ oxidoreductase, EC 1.1.1.100
   H+ + NADPH + 10-methyl-3-oxo-undecanoyl-ACP ⇌ NADP + 10-methyl-3-hydroxy-undecanoyl-ACP  (cytosol)
   Genes: BAABZL010000001_1_84

48. 12-methyl-3-oxo-tridecanoyl-ACP:NADP+ oxidoreductase, EC 1.1.1.100
   H+ + NADPH + 12-methyl-3-oxo-tridecanoyl-ACP ⇌ NADP + 12-methyl-3-hydroxy-tridecanoyl-ACP  (cytosol)
   Genes: BAABZL010000001_1_84

49. 14-methyl-3-oxo-pentadecanoyl-ACP:NADP+ oxidoreductase, EC 1.1.1.100
   H+ + NADPH + 14-methyl-3-oxo-pentadecanoyl-ACP ⇌ NADP + 14-methyl-3-hydroxy-pentadecanoyl-ACP  (cytosol)
   Genes: BAABZL010000001_1_84

50. 3-Hydroxyoctodecanoyl-ACP:NADP+ oxidoreductase, EC 1.1.1.100
   H+ + NADPH + 3-Oxooctodecanoyl-ACP ⇌ NADP + 3-Hydroxyoctodecanoyl-ACP  (cytosol)
   Genes: BAABZL010000001_1_84

51. acyl-[acyl-carrier-protein]:NAD+ oxidoreductase, EC 1.3.1.9
   H+ + NADH + trans-2,3-Dehydroacyl-[acyl-carrier protein] → NAD + Acyl-[acyl-carrier protein]  (cytosol)
   Genes: BAABZL010000001_1_82

52. (3R)-3-Hydroxypalmitoyl-[acyl-carrier protein] hydro-lyase, EC 4.2.1.59
   R-3-hydroxypalmitoyl-acyl-carrierprotein- ⇌ H2O + 2-Hexadecenoyl-[acyl-carrier protein]  (cytosol)
   Genes: BAABZL010000001_1_87

53. rxn07579, EC 1.3.1.9
   H+ + NADH + (2E)-Octadecenoyl-[acp] → NAD + Stearoyl-[acyl-carrier protein]  (cytosol)
   Genes: BAABZL010000001_1_82

54. 3-oxoacyl-[acyl-carrier-protein] synthase (n-C12:1), EC 2.3.1.179, 2.3.1.41
   H+ + Malonyl-acyl-carrierprotein- + cis-dec-3-enoyl-[acyl-carrier protein] → CO2 + ACP + 3-oxo-cis-dodec-5-enoyl-[acyl-carrier protein]  (cytosol)
   Genes: BAABZL010000001_1_85

55. 3-oxoacyl-[acyl-carrier-protein] reductase (n-C12:1), EC 1.1.1.100
   H+ + NADPH + 3-oxo-cis-dodec-5-enoyl-[acyl-carrier protein] ⇌ NADP + (R)-3-hydroxy-cis-dodec-5-enoyl-[acyl-carrier protein]  (cytosol)
   Genes: BAABZL010000001_1_84

56. 3-hydroxyacyl-[acyl-carrier-protein] dehydratase (n-C12:1), EC 4.2.1.59
   (R)-3-hydroxy-cis-dodec-5-enoyl-[acyl-carrier protein] → H2O + trans-3-cis-5-dodecenoyl-[acyl-carrier protein]  (cytosol)
   Genes: BAABZL010000001_1_87

57. enoyl-[acyl-carrier-protein] reductase (NADH) (n-C12:1), EC 1.3.1.9
   H+ + NADH + trans-3-cis-5-dodecenoyl-[acyl-carrier protein] ⇌ NAD + cis-dodec-5-enoyl-[acyl-carrier protein]  (cytosol)
   Genes: BAABZL010000001_1_82

58. 3-oxoacyl-[acyl-carrier-protein] synthase (n-C14:1), EC 2.3.1.179, 2.3.1.41
   H+ + Malonyl-acyl-carrierprotein- + cis-dodec-5-enoyl-[acyl-carrier protein] → CO2 + ACP + 3-oxo-cis-myristol-7-eoyl-[acyl-carrier protein]  (cytosol)
   Genes: BAABZL010000001_1_85

59. 3-oxoacyl-[acyl-carrier-protein] reductase (n-C14:1), EC 1.1.1.100
   H+ + NADPH + 3-oxo-cis-myristol-7-eoyl-[acyl-carrier protein] ⇌ NADP + (R)-3-hydroxy-cis-myristol-7-eoyl-[acyl-carrier protein]  (cytosol)
   Genes: BAABZL010000001_1_84

60. 3-hydroxyacyl-[acyl-carrier-protein] dehydratase (n-C14:1), EC 4.2.1.59
   (R)-3-hydroxy-cis-myristol-7-eoyl-[acyl-carrier protein] → H2O + trans-3-cis-7-myristoleoyl-[acyl-carrier protein]  (cytosol)
   Genes: BAABZL010000001_1_87

61. enoyl-[acyl-carrier-protein] reductase (NADH) (n-C14:1), EC 1.3.1.9
   H+ + NADH + trans-3-cis-7-myristoleoyl-[acyl-carrier protein] ⇌ NAD + Tetradecenoyl-ACP  (cytosol)
   Genes: BAABZL010000001_1_82

62. 3-oxoacyl-[acyl-carrier-protein] synthase (n-C16:1), EC 2.3.1.179, 2.3.1.41
   H+ + Malonyl-acyl-carrierprotein- + Tetradecenoyl-ACP → CO2 + ACP + 3-oxo-cis-palm-9-eoyl-[acyl-carrier protein]  (cytosol)
   Genes: BAABZL010000001_1_85

63. 3-oxoacyl-[acyl-carrier-protein] reductase (n-C16:1), EC 1.1.1.100
   H+ + NADPH + 3-oxo-cis-palm-9-eoyl-[acyl-carrier protein] ⇌ NADP + (R)-3-hydroxy-cis-palm-9-eoyl-[acyl-carrier protein]  (cytosol)
   Genes: BAABZL010000001_1_84

64. 3-hydroxyacyl-[acyl-carrier-protein] dehydratase (n-C16:1), EC 4.2.1.59
   (R)-3-hydroxy-cis-palm-9-eoyl-[acyl-carrier protein] → H2O + trans-3-cis-9-palmitoleoyl-[acyl-carrier protein]  (cytosol)
   Genes: BAABZL010000001_1_87

65. enoyl-[acyl-carrier-protein] reductase (NADH) (n-C16:1), EC 1.3.1.9
   H+ + NADH + trans-3-cis-9-palmitoleoyl-[acyl-carrier protein] ⇌ NAD + Hexadecenoyl-ACP  (cytosol)
   Genes: BAABZL010000001_1_82

66. 3-oxoacyl-[acyl-carrier-protein] synthase (n-C18:1), EC 2.3.1.179, 2.3.1.41
   H+ + Malonyl-acyl-carrierprotein- + Hexadecenoyl-ACP → CO2 + ACP + 3-oxo-cis-vacc-11-enoyl-[acyl-carrier protein]  (cytosol)
   Genes: BAABZL010000001_1_85

67. 3-oxoacyl-[acyl-carrier-protein] reductase (n-C18:1), EC 1.1.1.100
   H+ + NADPH + 3-oxo-cis-vacc-11-enoyl-[acyl-carrier protein] ⇌ NADP + (R)-3-hydroxy-cis-vacc-11-enoyl-[acyl-carrier protein]  (cytosol)
   Genes: BAABZL010000001_1_84

68. 3-hydroxyacyl-[acyl-carrier-protein] dehydratase (n-C18:1), EC 4.2.1.59
   (R)-3-hydroxy-cis-vacc-11-enoyl-[acyl-carrier protein] → H2O + trans-3-cis-11-vacceoyl-[acyl-carrier protein]  (cytosol)
   Genes: BAABZL010000001_1_87

69. enoyl-[acyl-carrier-protein] reductase (NADH) (n-C18:1), EC 1.3.1.9
   H+ + NADH + trans-3-cis-11-vacceoyl-[acyl-carrier protein] ⇌ NAD + Octadecenoyl-ACP  (cytosol)
   Genes: BAABZL010000001_1_82

70. b-ketoacyl synthetase (Iso-C14:0), EC 2.3.1.179, 2.3.1.41
   12 H+ + 8 NADPH + 4 Malonyl-acyl-carrierprotein- + Iso-C6:0 ACP → 4 H2O + 4 CO2 + 8 NADP + 4 ACP + Iso-C14:0 ACP  (cytosol)
   Genes: BAABZL010000001_1_85

71. b-ketoacyl synthetase (Iso-C15:0), EC 2.3.1.179, 2.3.1.41
   12 H+ + 8 NADPH + 4 Malonyl-acyl-carrierprotein- + Iso-C7:0 ACP → 4 H2O + 4 CO2 + 8 NADP + 4 ACP + iso-C15:0 ACP  (cytosol)
   Genes: BAABZL010000001_1_85

72. b-ketoacyl synthetase (C15:0), EC 2.3.1.179, 2.3.1.41
   15 H+ + 10 NADPH + 5 Malonyl-acyl-carrierprotein- + Fatty Acid (n-C5:0 ACP) → 5 H2O + 5 CO2 + 10 NADP + 5 ACP + pentadecanoyl-ACP (n-C15:0ACP)  (cytosol)
   Genes: BAABZL010000001_1_85

73. b-ketoacyl synthetase (Iso-C16:0), EC 2.3.1.179, 2.3.1.41
   15 H+ + 10 NADPH + 5 Malonyl-acyl-carrierprotein- + Iso-C6:0 ACP → 5 H2O + 5 CO2 + 10 NADP + 5 ACP + Iso-C16:0 ACP  (cytosol)
   Genes: BAABZL010000001_1_85

74. b-ketoacyl synthetase (C17:0), EC 2.3.1.179, 2.3.1.41
   18 H+ + 12 NADPH + 6 Malonyl-acyl-carrierprotein- + Fatty Acid (n-C5:0 ACP) → 6 H2O + 6 CO2 + 12 NADP + 6 ACP + heptadecanoyl-ACP (n-C17:0ACP)  (cytosol)
   Genes: BAABZL010000001_1_85

75. MALONYL-ACPDECARBOX-RXN, EC 2.3.1.179, 2.3.1.41
   H+ + Malonyl-acyl-carrierprotein- → CO2 + Acetyl-ACP  (cytosol)
   Genes: BAABZL010000001_1_85

76. Acyl-[acyl-carrier-protein]:malonyl-[acyl-carrier-protein] C-acyltransferase (decarboxylating), EC 2.3.1.179, 2.3.1.41
   H+ + Malonyl-acyl-carrierprotein- + Acetyl-ACP → CO2 + Acetoacetyl-ACP + ACP  (cytosol)
   Genes: BAABZL010000001_1_3649 or BAABZL010000001_1_4392 or BAABZL010000001_1_556 or BAABZL010000001_1_80 or BAABZL010000001_1_84 or BAABZL010000001_1_85